A KEGG organism pathway
Organism: Rhizobium rhizogenes K599 (Prokaryotes > Bacteria > Alphaproteobacteria > Rhizobium)
The steps and any description are KEGG's general ones. This genome's genes are matched to them by orthology.

## Reactions
- Catechol => 2-Hydroxymuconate semialdehyde. Catechol + Oxygen <=> 2-Hydroxymuconate semialdehyde (R00816, EC 1.13.11.2). Catalysed by catechol 2,3-dioxygenase: B0909_08935, B0909_09455.
- 2-Hydroxy-2,4-pentadienoate => 4-Hydroxy-2-oxopentanoate. 2-Hydroxy-2,4-pentadienoate + H2O <=> 4-Hydroxy-2-oxopentanoate (R02601, EC 4.2.1.80). Catalysed by 2-keto-4-pentenoate hydratase: B0909_14605.
- 4-Methylcatechol => 2-Hydroxy-5-methyl-cis,cis-muconic semialdehyde. 4-Methylcatechol + Oxygen <=> 2-Hydroxy-5-methyl-cis,cis-muconic semialdehyde (R05295, EC 1.13.11.2). Catalysed by catechol 2,3-dioxygenase: B0909_08935, B0909_09455.
- trans-Cinnamate => cis-3-(3-Carboxyethenyl)-3,5-cyclohexadiene-1,2-diol. trans-Cinnamate + Oxygen + NADH + H+ <=> cis-3-(3-Carboxyethenyl)-3,5-cyclohexadiene-1,2-diol + NAD+ (R06783, EC 1.14.12.19). Catalysed by 3-phenylpropionate/trans-cinnamate dioxygenase ferredoxin reductase component: B0909_08310, B0909_14390; 3-phenylpropionate/trans-cinnamate dioxygenase ferredoxin component: B0909_14380.
- 2-Oxo-2,3-dihydrofuran-5-acetate => 3-Oxoadipate. 2-Oxo-2,3-dihydrofuran-5-acetate + H2O <=> 3-Oxoadipate (R02991, EC 3.1.1.24). Catalysed by 3-oxoadipate enol-lactonase: pcaD (B0909_14820).
- 3,4-Dihydroxybenzoate => 3-Carboxy-cis,cis-muconate. 3,4-Dihydroxybenzoate + Oxygen <=> 3-Carboxy-cis,cis-muconate (R01631, EC 1.13.11.3). Catalysed by protocatechuate 3,4-dioxygenase, alpha subunit: pcaG (B0909_14835); protocatechuate 3,4-dioxygenase, beta subunit: pcaH (B0909_14830).
- 3-Carboxy-cis,cis-muconate => 2-Carboxy-2,5-dihydro-5-oxofuran-2-acetate. 2-Carboxy-2,5-dihydro-5-oxofuran-2-acetate <=> 3-Carboxy-cis,cis-muconate (R03307, EC 5.5.1.2). Catalysed by 3-carboxy-cis,cis-muconate cycloisomerase: B0909_14840.
- 2-Carboxy-2,5-dihydro-5-oxofuran-2-acetate => 2-Oxo-2,3-dihydrofuran-5-acetate. 2-Carboxy-2,5-dihydro-5-oxofuran-2-acetate <=> 2-Oxo-2,3-dihydrofuran-5-acetate + CO2 (R03470, EC 4.1.1.44). Catalysed by 4-carboxymuconolactone decarboxylase: pcaC (B0909_14825).
- 4-Hydroxybenzoate => 3,4-Dihydroxybenzoate. 4-Hydroxybenzoate + Oxygen + NADPH + H+ <=> 3,4-Dihydroxybenzoate + NADP+ + H2O (R01298, EC 1.14.13.2). Catalysed by p-hydroxybenzoate 3-monooxygenase: pobA (B0909_14810).
- 2,3-Dihydroxytoluene => 2-Hydroxy-6-keto-2,4-heptadienoate. 2,3-Dihydroxytoluene + Oxygen <=> 2-Hydroxy-6-keto-2,4-heptadienoate (R04089, EC 1.13.11.2). Catalysed by catechol 2,3-dioxygenase: B0909_08935, B0909_09455.
- Phenol => 4-Hydroxybenzoate. 4-Hydroxybenzoate <=> Phenol + CO2 (R01238, EC 4.1.1.61). Catalysed by flavin prenyltransferase: B0909_15915.
- epsilon-Caprolactone => 6-Hydroxyhexanoic acid. epsilon-Caprolactone + H2O <=> 6-Hydroxyhexanoic acid (R03751, EC 3.1.1.17). Catalysed by gluconolactonase: B0909_17615.
- 3-Vinylcatechol => 2-Hydroxy-6-oxoocta-2,4,7-trienoate. 3-Vinylcatechol + Oxygen <=> 2-Hydroxy-6-oxoocta-2,4,7-trienoate (R05404, EC 1.13.11.2). Catalysed by catechol 2,3-dioxygenase: B0909_08935, B0909_09455.
- 2-Chloromaleylacetate => 2-Maleylacetate. 2-Chloromaleylacetate + NADH <=> 2-Maleylacetate + NAD+ + Cl- (R05355, EC 1.3.1.32). Catalysed by maleylacetate reductase: B0909_00300.
- Phenylpropanoate => cis-3-(Carboxy-ethyl)-3,5-cyclo-hexadiene-1,2-diol. Phenylpropanoate + Oxygen + NADH + H+ <=> cis-3-(Carboxy-ethyl)-3,5-cyclo-hexadiene-1,2-diol + NAD+ (R06782, EC 1.14.12.19). Catalysed by 3-phenylpropionate/trans-cinnamate dioxygenase ferredoxin reductase component: B0909_08310, B0909_14390; 3-phenylpropionate/trans-cinnamate dioxygenase ferredoxin component: B0909_14380.
- 1-Hydroxymethylnaphthalene => 1-Naphthaldehyde. 1-Hydroxymethylnaphthalene + NAD+ <=> 1-Naphthaldehyde + NADH + H+ (R06917, EC 1.1.1.1). Catalysed by S-(hydroxymethyl)glutathione dehydrogenase / alcohol dehydrogenase: B0909_04670; alcohol dehydrogenase, propanol-preferring: adhP (B0909_10375).
- (2-Naphthyl)methanol => 2-Naphthaldehyde. (2-Naphthyl)methanol + NAD+ <=> 2-Naphthaldehyde + NADH + H+ (R06927, EC 1.1.1.1). Catalysed by S-(hydroxymethyl)glutathione dehydrogenase / alcohol dehydrogenase: B0909_04670; alcohol dehydrogenase, propanol-preferring: adhP.
- 2-Bromomaleylacetate => 2-Maleylacetate. 2-Bromomaleylacetate + NADH + H+ <=> 2-Maleylacetate + NAD+ + Bromide (R07781, EC 1.3.1.32). Catalysed by maleylacetate reductase: B0909_00300.

The pathway described above: Degradation of aromatic compounds - Rhizobium rhizogenes K599
KEGG pathway aro01220
Class: Pathway map
